Cysteine and methionine metabolism - Bradyrhizobium sp. CCGE-LA001
KEGG pathway brc00270
Organism: Bradyrhizobium sp. CCGE-LA001 (Prokaryotes > Bacteria > Alphaproteobacteria > Bradyrhizobium)
The steps and any description are KEGG's general ones. This genome's genes are matched to them by orthology.
Only part of this genome's gene assignments is listed here.
Class: Metabolism > Amino acid metabolism

[Cysteine biosynthesis, serine => cysteine (module M00021, complete in this genome)]
1. L-Serine <=> O-Acetyl-L-serine. L-Serine + Acetyl-CoA <=> O-Acetyl-L-serine + CoA (R00586, EC 2.3.1.30). Catalysed by serine O-acetyltransferase: BCCGELA001_23605, BCCGELA001_32050.
2. O-Acetyl-L-serine + Hydrogen sulfide => L-Cysteine. O-Acetyl-L-serine + Hydrogen sulfide <=> L-Cysteine + Acetate (R00897, EC 2.5.1.47). Catalysed by cysteine synthase: BCCGELA001_18765, BCCGELA001_19855.

[Methionine biosynthesis, aspartate => homoserine => methionine (module M00017, partly present)]
1. L-Aspartate => 4-Phospho-L-aspartate. ATP + L-Aspartate <=> ADP + 4-Phospho-L-aspartate (R00480, EC 2.7.2.4). Catalysed by aspartate kinase: BCCGELA001_02760.
2. 4-Phospho-L-aspartate => L-Aspartate 4-semialdehyde. L-Aspartate 4-semialdehyde + Orthophosphate + NADP+ <=> 4-Phospho-L-aspartate + NADPH + H+ (R02291, EC 1.2.1.11). Catalysed by aspartate-semialdehyde dehydrogenase: BCCGELA001_01695, BCCGELA001_19885.
3. L-Aspartate 4-semialdehyde <=> L-Homoserine. L-Homoserine + NAD+ <=> L-Aspartate 4-semialdehyde + NADH + H+ (R01773, EC 1.1.1.3). Catalysed by homoserine dehydrogenase: BCCGELA001_18225. Alternatively: L-Homoserine + NADP+ <=> L-Aspartate 4-semialdehyde + NADPH + H+ (R01775, EC 1.1.1.3). Catalysed by homoserine dehydrogenase: BCCGELA001_18225.
4. L-Homoserine <=> O-Succinyl-L-homoserine. Succinyl-CoA + L-Homoserine <=> CoA + O-Succinyl-L-homoserine (R01777, EC 2.3.1.46). Catalysed by homoserine O-acetyltransferase/O-succinyltransferase: metX (BCCGELA001_04965), BCCGELA001_33095; homoserine O-succinyltransferase/O-acetyltransferase: BCCGELA001_02650.
5. O-Succinyl-L-homoserine => L-Cystathionine. Reaction R03260.
6. From the product of step 3: L-Homoserine => O-Phospho-L-homoserine. Reaction R01771.
7. O-Phospho-L-homoserine => L-Cystathionine. Reaction R13363.
8. L-Cystathionine => L-Homocysteine. L-Cystathionine + H2O <=> L-Homocysteine + Ammonia + Pyruvate (R01286, EC 4.4.1.13). Catalysed by cysteine-S-conjugate beta-lyase: BCCGELA001_18730, BCCGELA001_29575.
9. L-Homocysteine => L-Methionine. 5-Methyltetrahydrofolate + L-Homocysteine <=> Tetrahydrofolate + L-Methionine (R00946, EC 2.1.1.13). Catalysed by 5-methyltetrahydrofolate--homocysteine methyltransferase: BCCGELA001_32830. Alternatively: 5-Methyltetrahydropteroyltri-L-glutamate + L-Homocysteine <=> Tetrahydropteroyltri-L-glutamate + L-Methionine (R04405, EC 2.1.1.14). Catalysed by 5-methyltetrahydropteroyltriglutamate--homocysteine methyltransferase: BCCGELA001_02520, BCCGELA001_23870, BCCGELA001_28915.

[Methionine degradation (module M00035, partly present)]
1. L-Methionine => S-Adenosyl-L-methionine. Orthophosphate + Diphosphate + S-Adenosyl-L-methionine <=> ATP + L-Methionine + H2O (R00177, EC 2.5.1.6). Catalysed by S-adenosylmethionine synthetase: BCCGELA001_25310.
2. S-Adenosyl-L-methionine => S-Adenosyl-L-homocysteine. Reaction R04858.
3. S-Adenosyl-L-homocysteine => L-Homocysteine. S-Adenosyl-L-homocysteine + H2O <=> Adenosine + L-Homocysteine (R00192, EC 3.13.2.1). Catalysed by adenosylhomocysteinase: BCCGELA001_25305.
4. L-Serine + L-Homocysteine => L-Cystathionine. L-Serine + L-Homocysteine <=> L-Cystathionine + H2O (R01290, EC 4.2.1.22). Catalysed by cystathionine beta-synthase: BCCGELA001_29565.

[Further reactions]
5-Methylthio-D-ribose => S-Methyl-5-thio-D-ribose 1-phosphate. ATP + 5-Methylthio-D-ribose <=> ADP + S-Methyl-5-thio-D-ribose 1-phosphate (R04143, EC 2.7.1.100). Catalysed by 5-methylthioribose kinase: BCCGELA001_20775.
5'-Methylthioadenosine => S-Methyl-5-thio-D-ribose 1-phosphate. 5'-Methylthioadenosine + Orthophosphate <=> Adenine + S-Methyl-5-thio-D-ribose 1-phosphate (R01402, EC 2.4.2.28). Catalysed by 5'-methylthioadenosine phosphorylase: BCCGELA001_34875; purine-nucleoside/S-methyl-5'-thioadenosine phosphorylase / adenosine deaminase: BCCGELA001_06665.
S-Methyl-5-thio-D-ribose 1-phosphate <=> S-Methyl-5-thio-D-ribulose 1-phosphate (R04420, EC 5.3.1.23). Catalysed by methylthioribose-1-phosphate isomerase: BCCGELA001_34870.
L-Methionine => Methanethiol. L-Methionine + H2O <=> Methanethiol + Ammonia + 2-Oxobutanoate (R00654, EC 4.4.1.11). Catalysed by methionine-gamma-lyase: BCCGELA001_25155.
Methanethiol => L-Methionine. O-Acetyl-L-homoserine + Methanethiol <=> L-Methionine + Acetate (R00651, EC 2.5.1.49). Catalysed by O-acetylhomoserine (thiol)-lyase: BCCGELA001_02645, BCCGELA001_04205, BCCGELA001_21115, BCCGELA001_28820.
L-Homoserine => O-Acetyl-L-homoserine. Acetyl-CoA + L-Homoserine <=> CoA + O-Acetyl-L-homoserine (R01776, EC 2.3.1.31). Catalysed by homoserine O-acetyltransferase/O-succinyltransferase: metX, BCCGELA001_33095; homoserine O-succinyltransferase/O-acetyltransferase: BCCGELA001_02650.
O-Acetyl-L-homoserine => L-Homocysteine. O-Acetyl-L-homoserine + Hydrogen sulfide <=> L-Homocysteine + Acetate (R01287, EC 2.5.1.49). Catalysed by O-acetylhomoserine (thiol)-lyase: BCCGELA001_02645, BCCGELA001_04205, BCCGELA001_21115, BCCGELA001_28820.
O-Acetyl-L-homoserine => L-Homocysteine. O-Acetyl-L-homoserine + Thiosulfate + Thioredoxin + H+ <=> L-Homocysteine + Sulfite + Thioredoxin disulfide + Acetate (R02026). Catalysed by O-acetylhomoserine (thiol)-lyase: BCCGELA001_02645, BCCGELA001_04205, BCCGELA001_21115, BCCGELA001_28820.
2-Oxobutanoate <=> (S)-2-Aminobutanoate. (S)-2-Aminobutanoate + 2-Oxoglutarate <=> 2-Oxobutanoate + L-Glutamate (R10991, EC 2.6.1.42). Catalysed by branched-chain amino acid aminotransferase: BCCGELA001_02700, BCCGELA001_06600.
(S)-2-Aminobutanoate => gamma-L-Glutamyl-L-2-aminobutyrate. ATP + L-Glutamate + (S)-2-Aminobutanoate <=> ADP + Orthophosphate + gamma-L-Glutamyl-L-2-aminobutyrate (R10993, EC 6.3.2.2). Catalysed by glutamate---cysteine ligase: BCCGELA001_33800.
O-Succinyl-L-homoserine => L-Homocysteine. O-Succinyl-L-homoserine + Hydrogen sulfide <=> L-Homocysteine + Succinate (R01288, EC 2.5.1.-). Catalysed by O-succinylhomoserine sulfhydrylase: BCCGELA001_34105.
L-Cysteine <=> Pyruvate. L-Cysteine + H2O <=> Hydrogen sulfide + Pyruvate + Ammonia (R00782, EC 4.4.1.13). Catalysed by cysteine-S-conjugate beta-lyase: BCCGELA001_18730, BCCGELA001_29575.
3-Sulfino-L-alanine => 3-Sulfinylpyruvate. 3-Sulfino-L-alanine + 2-Oxoglutarate <=> 3-Sulfinylpyruvate + L-Glutamate (R02619, EC 2.6.1.1). Catalysed by aspartate aminotransferase: BCCGELA001_06815.
Mercaptopyruvate => Pyruvate. Mercaptopyruvate + Thioredoxin <=> Hydrogen sulfide + Pyruvate + Thioredoxin disulfide (R03105, EC 2.8.1.2). Catalysed by thiosulfate/3-mercaptopyruvate sulfurtransferase: sseA (BCCGELA001_09560), BCCGELA001_26990.
L-Cysteine <=> Mercaptopyruvate. L-Cysteine + 2-Oxoglutarate <=> Mercaptopyruvate + Glutamate (R00896, EC 2.6.1.1). Catalysed by aspartate aminotransferase: BCCGELA001_06815.
L-Cysteate <=> 3-Sulfopyruvate. L-Cysteate + 2-Oxoglutarate <=> 3-Sulfopyruvate + L-Glutamate (R02433, EC 2.6.1.1). Catalysed by aspartate aminotransferase: BCCGELA001_06815.
L-Cystine => Thiocysteine. L-Cystine + H2O <=> Pyruvate + Ammonia + Thiocysteine (R02408, EC 4.4.1.13). Catalysed by cysteine-S-conjugate beta-lyase: BCCGELA001_18730, BCCGELA001_29575.
O-Phospho-L-serine <=> 3-Phosphonooxypyruvate. O-Phospho-L-serine + 2-Oxoglutarate <=> 3-Phosphonooxypyruvate + L-Glutamate (R04173, EC 2.6.1.52). Catalysed by phosphoserine aminotransferase: BCCGELA001_06890.
3-Phosphonooxypyruvate <=> 3-Phospho-D-glycerate. 3-Phospho-D-glycerate + NAD+ <=> 3-Phosphonooxypyruvate + NADH + H+ (R01513, EC 1.1.1.95). Catalysed by D-3-phosphoglycerate dehydrogenase / 2-oxoglutarate reductase: BCCGELA001_04060, BCCGELA001_06895, BCCGELA001_09060, BCCGELA001_10240, BCCGELA001_13065, BCCGELA001_14285, BCCGELA001_19525, BCCGELA001_31595.
O-Phospho-L-serine => L-Cysteine. O-Phospho-L-serine + Hydrogen sulfide <=> L-Cysteine + Orthophosphate (R07274, EC 2.5.1.47). Catalysed by cysteine synthase: BCCGELA001_18765, BCCGELA001_19855.
1-Aminocyclopropane-1-carboxylate => 2-Oxobutanoate. 1-Aminocyclopropane-1-carboxylate + H2O <=> 2-Oxobutanoate + Ammonia (R00997, EC 3.5.99.7). Catalysed by 1-aminocyclopropane-1-carboxylate deaminase: BCCGELA001_02665.
(2R)-3-Sulfolactate <=> 3-Sulfopyruvate. (2R)-3-Sulfolactate + NAD+ <=> 3-Sulfopyruvate + NADH + H+ (R07136, EC 1.1.1.37). Catalysed by malate dehydrogenase: BCCGELA001_01930.

[Modules complete in this genome]
Cysteine biosynthesis, serine => cysteine (M00021)
